One subsystem of SRR9220241.asm1 (Gibbons-Lab/2021_microbiome_course_data), a genome-scale metabolic model of an organism or community that the file does not name: 5 reactions and 11 genes.
The model file names no subsystems; reactions are grouped by the subsystem or pathway that their identifiers have in BiGG, VMH, KEGG or MetaCyc, so a group may be only a fragment of its pathway.

- L-Alanine <-> D-Alanine in the cytosol. Alanine racemase (EC 5.1.1.1), encoded by k141_0_23 or k141_16_42. Rhea 20249, 20250; KEGG R00401; MetaNetX MNXR95693.
- 2-Oxoglutarate + L-Alanine <-> L-Glutamate + Pyruvate in the cytosol. L-alanine transaminase (EC 2.6.1.2), encoded by k141_0_411 or k141_11_13. Rhea 19453, 19454; KEGG R00258; MetaNetX MNXR95698.
- 2-Oxoglutarate + L-Aspartate <-> L-Glutamate + Oxaloacetate in the cytosol. Aspartate transaminase (EC 2.6.1.1), encoded by k141_0_39 or k141_0_411 or k141_11_13 or k141_18_214 or k141_18_264 or k141_9_262. Rhea 21824, 21825; KEGG R00355; MetaNetX MNXR96079.
- L-Asparagine + H2O -> L-Aspartate + Ammonium in the cytosol. L-asparaginase (EC 3.5.1.1, 3.5.1.38, 3.5.5.4), encoded by k141_0_322 or k141_18_52 or k141_9_212. Rhea 21016, 21017; KEGG R00485; MetaNetX MNXR96056.
- L-Aspartate + ATP + L-Glutamine + H2O -> AMP + L-Asparagine + L-Glutamate + H+ + Diphosphate in the cytosol. Asparagine synthase (glutamine-hydrolysing) (EC 6.3.5.4), encoded by k141_0_322. Rhea 12228, 12229; KEGG R00578; MetaNetX MNXR96059.

Genes: k141_0_23, k141_16_42, k141_0_411, k141_11_13, k141_0_322, k141_18_52, k141_9_212, k141_0_39, k141_18_214, k141_18_264, k141_9_262

Subsystem: Alanine and Aspartate Metabolism